Biotin metabolism in Helicobacter pylori Hp H 44
Subsystem of AGORA2 Helicobacter pylori Hp H 44, a genome-scale metabolic model of Helicobacter pylori Hp H 44, version 2.01. It holds 8 reactions and 8 genes.
Reactions are grouped by the subsystem they have in other AGORA2 strains.

1. 8-amino-7-oxononanoate synthase, EC 2.3.1.47
   L-alanine + proton + Pimeloyl-CoA <-> 8-Amino-7-oxononanoate + Carbon dioxide + Coenzyme A  (cytoplasm)

2. adenosylmethionine-8-amino-7-oxononanoate transaminase, EC 2.6.1.62
   8-Amino-7-oxononanoate + S-Adenosyl-L-methionine <-> S-Adenosyl-4-methylthio-2-oxobutanoate + 7,8-Diaminononanoate  (cytoplasm)
   Genes: 992049.3.1179.peg

3. dethiobiotin synthase, EC 6.3.3.3
   ATP + Carbon dioxide + 7,8-Diaminononanoate -> ADP + Dethiobiotin + 3 proton + hydrogenphosphate  (cytoplasm)
   Genes: 992049.3.110.peg

4. Biotin synthase, EC 2.8.1.6
   S-Adenosyl-L-methionine + Dethiobiotin + Sulfur -> Biotin + 5-Deoxyadenosine + proton + L-methionine  (cytoplasm)
   Genes: 992049.3.2.peg

5. Biotin sulfoxide reductase, EC 1.-.-.-
   d-biotin d-sulfoxide + proton + Nicotinamide adenine dinucleotide - reduced -> Biotin + Water + Nicotinamide adenine dinucleotide  (cytoplasm)
   Genes: AYS73_RS04080 or WP_000028280.1

6. Biotin sulfoxide reductase, EC 1.-.-.-
   d-biotin d-sulfoxide + proton + Nicotinamide adenine dinucleotide phosphate - reduced -> Biotin + Water + Nicotinamide adenine dinucleotide phosphate  (cytoplasm)
   Genes: WP_000028280.1 or AYS73_RS04080

7. biotin-carboxyl-carrier-protein:carbon-dioxide ligase (ADP-forming)
   Holocarboxylase (biotin covalent bound to Lys residue of apoC) + ATP + Bicarbonate -> ADP + Carboxybiotin-carboxyl-carrier protein + proton + hydrogenphosphate  (cytoplasm)
   Genes: AYS73_RS03895 and unknown genes and AYS73_RS03900

8. Malonyl-CoA methyltransferase BioC, EC 2.1.1.197
   S-Adenosyl-L-methionine + Malonyl-CoA -> S-Adenosyl-L-homocysteine + Malonyl-CoA methyl ester  (cytoplasm)
   Genes: 992049.3.1368_2.peg

Genes: 992049.3.1179.peg, AYS73_RS04080, WP_000028280.1, AYS73_RS03895, AYS73_RS03900, 992049.3.2.peg, 992049.3.110.peg, 992049.3.1368_2.peg